# Metabolic pathways - Sander lucioperca (pikeperch) (part 5 of 14)
KEGG pathway sluc01100
Organism: Sander lucioperca (pikeperch) (Eukaryotes > Animals > Fishes > other Teleostei)
Projected from a reference pathway through KEGG orthologs, so not all of it need apply to this organism.

## Histidine degradation, histidine => N-formiminoglutamate => glutamate (module M00045, complete in this genome)
5) N-Formyl-L-glutamate <=> L-Glutamate. Reaction R00525. No gene is listed for this step.
- Alternative to steps 4-5: N-Formimino-L-glutamate <=> L-Glutamate. 5-Formiminotetrahydrofolate + L-Glutamate <=> Tetrahydrofolate + N-Formimino-L-glutamate (R02287, EC 2.1.2.5). Catalysed by glutamate formiminotransferase / formiminotetrahydrofolate cyclodeaminase: ftcd (116055608).

## Glycine cleavage system (module M00621, complete in this genome)
1) Glycine + Lipoylprotein <=> [Protein]-S8-aminomethyldihydrolipoyllysine + CO2 (R03425, EC 1.4.4.2). Catalysed by glycine cleavage system P protein (glycine dehydrogenase): gldc (116053988).
2) [Protein]-S8-aminomethyldihydrolipoyllysine + Tetrahydrofolate <=> Dihydrolipoylprotein + 5,10-Methylenetetrahydrofolate + Ammonia (R04125, EC 2.1.2.10). Catalysed by glycine cleavage system T protein (aminomethyltransferase): amt (116040842).
3) Dihydrolipoylprotein <=> Lipoylprotein. Dihydrolipoylprotein + NAD+ <=> Lipoylprotein + NADH + H+ (R03815, EC 1.8.1.4). Catalysed by dihydrolipoyl dehydrogenase: dldh.
4) From the substrate of step 2: Glycine + Tetrahydrofolate <=> Ammonia + 5,10-Methylenetetrahydrofolate. Glycine + Tetrahydrofolate + NAD+ <=> 5,10-Methylenetetrahydrofolate + Ammonia + CO2 + NADH + H+ (R01221, EC 1.4.1.27). Catalysed by glycine cleavage system P protein (glycine dehydrogenase): gldc; dihydrolipoyl dehydrogenase: dldh; glycine cleavage system T protein (aminomethyltransferase): amt; glycine cleavage system H protein: gcshb (116034003), 116045713.

## Galactose degradation, Leloir pathway, galactose => alpha-D-glucose-1P (module M00632, complete in this genome)
1) D-Galactose <=> alpha-D-Galactose (R10619, EC 5.1.3.3). Catalysed by aldose 1-epimerase: galm (116053622).
2) alpha-D-Galactose <=> alpha-D-Galactose 1-phosphate. ATP + alpha-D-Galactose <=> ADP + alpha-D-Galactose 1-phosphate (R01092, EC 2.7.1.6). Catalysed by galactokinase: galk1 (116067438).
3) alpha-D-Galactose 1-phosphate + UDP-glucose <=> UDP-alpha-D-galactose + D-Glucose 1-phosphate. UDP-glucose + alpha-D-Galactose 1-phosphate <=> D-Glucose 1-phosphate + UDP-alpha-D-galactose (R00955, EC 2.7.7.12). Catalysed by UDPglucose--hexose-1-phosphate uridylyltransferase: galt (116045114).
4) UDP-alpha-D-galactose <=> UDP-glucose. UDP-glucose <=> UDP-alpha-D-galactose (R00291, EC 5.1.3.2). Catalysed by UDP-glucose 4-epimerase: gale (116042456).

## Sulfoglycolipids biosynthesis, ceramide/1-alkyl-2-acylglycerol => sulfatide/seminolipid (module M00067, complete in this genome)
1) N-Acylsphingosine <=> Galactosylceramide. UDP-alpha-D-galactose + N-Acylsphingosine <=> UDP + Galactosylceramide (R01500, EC 2.4.1.47). Catalysed by ceramide galactosyltransferase: ugt8 (116052239).
2) Galactosylceramide <=> Sulfatide. 3'-Phosphoadenylyl sulfate + Galactosylceramide <=> Adenosine 3',5'-bisphosphate + Sulfatide (R04017, EC 2.8.2.11). Catalysed by galactosylceramide sulfotransferase: gal3st1b (116035021), 116042914, gal3st1a (116056784).
3) New starting compound: 1-Alkyl-2-acylglycerol <=> Galactosyl-1-alkyl-2-acylglycerol. 1-Alkyl-2-acylglycerol + UDP-alpha-D-galactose <=> Galactosyl-1-alkyl-2-acylglycerol + UDP (R10804, EC 2.4.1.47). Catalysed by ceramide galactosyltransferase: ugt8.
4) Galactosyl-1-alkyl-2-acylglycerol <=> Seminolipid. 3'-Phosphoadenylyl sulfate + Galactosyl-1-alkyl-2-acylglycerol <=> Adenosine 3',5'-bisphosphate + Seminolipid (R10805, EC 2.8.2.11). Catalysed by galactosylceramide sulfotransferase: gal3st1b, 116042914, gal3st1a.

## Dermatan sulfate degradation (module M00076, complete in this genome)
1) Dermatan sulfate <=> (GalNAc)2 (GlcA)1 (LIdoA)1 (S)3. Reaction R07820. No gene is listed for this step.
2) (GalNAc)2 (GlcA)1 (LIdoA)1 (S)3 <=> (GalNAc)2 (GlcA)1 (LIdoA)1 (S)2. G13041 + H2O <=> G13042 + Sulfate (R07821, EC 3.1.6.13). Catalysed by iduronate 2-sulfatase: ids.
3) (GalNAc)2 (GlcA)1 (LIdoA)1 (S)2 <=> (GalNAc)2 (GlcA)1 (S)2. G13042 + H2O <=> G12336 + L-Iduronic acid (R07822, EC 3.2.1.76). Catalysed by L-iduronidase: idua.
4) (GalNAc)2 (GlcA)1 (S)2 <=> (GalNAc)2 (GlcA)1 (S)1. G12336 + H2O <=> G13043 + Sulfate (R07823, EC 3.1.6.12). Catalysed by arylsulfatase B: arsb (116062810).
5) (GalNAc)2 (GlcA)1 (S)1 <=> DWA-2. G13043 + H2O <=> DWA-2 + N-Acetylgalactosamine (R07824, EC 3.2.1.35). Catalysed by hyaluronoglucosaminidase: hyal4 (116036273), hyal6 (116036275), 116036281, 116036282, si:dkey-72l14.3 (116040834), hyal2b (116041583), hyal2a (116051546), hyal1 (116051573), 116060200.

## Fatty acid biosynthesis, initiation (module M00082, complete in this genome)
1) Acetyl-CoA <=> Malonyl-CoA. ATP + Acetyl-CoA + HCO3- <=> ADP + Orthophosphate + Malonyl-CoA (R00742, EC 6.4.1.2). Catalysed by acetyl-CoA carboxylase / biotin carboxylase 2: acacb (116056576); acetyl-CoA carboxylase / biotin carboxylase 1: acaca (116064732).
2) Malonyl-CoA <=> Malonyl-[acyl-carrier protein]. Malonyl-CoA + Acyl-carrier protein <=> CoA + Malonyl-[acyl-carrier protein] (R01626, EC 2.3.1.39, 2.3.1.85). Catalysed by [acyl-carrier-protein] S-malonyltransferase: mcat (116060163); fatty acid synthase, animal type: fasn.
3) From the substrate of step 1: Acetyl-CoA <=> Acetyl-[acyl-carrier protein]. Acetyl-CoA + Acyl-carrier protein <=> CoA + Acetyl-[acyl-carrier protein] (R01624, EC 2.3.1.85). Catalysed by fatty acid synthase, animal type: fasn.
4) Acetyl-[acyl-carrier protein] + Malonyl-[acyl-carrier protein] <=> Acetoacetyl-[acp]. Reaction R04355 (fasn, oxsm), as in step 1 of module M00083.

## Triacylglycerol biosynthesis (module M00089, complete in this genome)
1) sn-Glycerol 3-phosphate <=> 1-Acyl-sn-glycerol 3-phosphate. sn-Glycerol 3-phosphate + Acyl-CoA <=> 1-Acyl-sn-glycerol 3-phosphate + CoA (R00851, EC 2.3.1.15). Catalysed by glycerol-3-phosphate O-acyltransferase 1/2: gpat2 (116054010), gpam (116061038); glycerol-3-phosphate O-acyltransferase 3/4: gpat4 (116035041), gpat3 (116041914), 116053893, agpat9l (116054260).
2) 1-Acyl-sn-glycerol 3-phosphate <=> Phosphatidate. Phosphatidate + CoA <=> 1-Acyl-sn-glycerol 3-phosphate + Acyl-CoA (R02241, EC 2.3.1.51). Catalysed by lysophosphatidate acyltransferase: agpat2 (116062941); lysocardiolipin and lysophospholipid acyltransferase: lclat1 (116057333); lysophospholipid acyltransferase 1/2: mboat2a (116035697), mboat1 (116049221), mboat2b (116061406); lysophosphatidic acid acyltransferase / lysophosphatidylinositol acyltransferase: agpat3 (116037712), agpat4 (116052348); lysophosphatidiate acyltransferase: agpat5 (116052909).
3) Phosphatidate <=> 1,2-Diacyl-sn-glycerol. Phosphatidate + H2O <=> 1,2-Diacyl-sn-glycerol + Orthophosphate (R02239, EC 3.1.3.4). Catalysed by phospholipid phosphatase: 116042817, 116045568, 116054199, plpp2b (116055344), plpp2a (116057358), plpp3 (116058894), ppap2d (116059461), plpp1a (116062910); phosphatidate phosphatase LPIN: 116034028, 116045303, lpin2 (116045951), lpin1a (116060513), si:ch73-21k16.1 (116066043).
4) 1,2-Diacyl-sn-glycerol <=> Triacylglycerol. Triacylglycerol + CoA <=> 1,2-Diacyl-sn-glycerol + Acyl-CoA (R02251, EC 2.3.1.20). Catalysed by diacylglycerol O-acyltransferase 1: 116040207, dgat1a (116047377), dgat1b (116049462); diacylglycerol O-acyltransferase 2: dgat2 (116058252), mogat3b (116064928).

## UDP-GlcNAc biosynthesis, eukaryotes, Fru-6P => UDP-GlcNAc (module M00892, complete in this genome)
1) D-Fructose 6-phosphate <=> D-Glucosamine 6-phosphate. L-Glutamine + D-Fructose 6-phosphate <=> L-Glutamate + D-Glucosamine 6-phosphate (R00768, EC 2.6.1.16). Catalysed by glutamine---fructose-6-phosphate transaminase (isomerizing): gfpt1 (116053880), gfpt2 (116064312).
2) D-Glucosamine 6-phosphate <=> N-Acetyl-D-glucosamine 6-phosphate. Acetyl-CoA + D-Glucosamine 6-phosphate <=> CoA + N-Acetyl-D-glucosamine 6-phosphate (R02058, EC 2.3.1.4). Catalysed by glucosamine-phosphate N-acetyltransferase: gnpnat1 (116060624).
3) N-Acetyl-D-glucosamine 6-phosphate <=> N-Acetyl-alpha-D-glucosamine 1-phosphate (R08193, EC 5.4.2.3). Catalysed by phosphoacetylglucosamine mutase: pgm3 (116066123).
4) N-Acetyl-alpha-D-glucosamine 1-phosphate <=> UDP-N-acetyl-alpha-D-glucosamine. UTP + N-Acetyl-alpha-D-glucosamine 1-phosphate <=> Diphosphate + UDP-N-acetyl-alpha-D-glucosamine (R00416, EC 2.7.7.23). Catalysed by UDP-N-acetylglucosamine/UDP-N-acetylgalactosamine diphosphorylase: uap1l1 (116041362), uap1 (116063260).

## Proline metabolism (module M00972, complete in this genome)
1) L-Ornithine <=> L-Glutamate 5-semialdehyde. L-Ornithine + 2-Oxoglutarate <=> L-Glutamate 5-semialdehyde + L-Glutamate (R00667, EC 2.6.1.13). Catalysed by ornithine--oxo-acid transaminase: oat (116061432).
2) L-Glutamate 5-semialdehyde <=> (S)-1-Pyrroline-5-carboxylate. L-Glutamate 5-semialdehyde <=> (S)-1-Pyrroline-5-carboxylate + H2O (R03314). Non-enzymatic.
3) (S)-1-Pyrroline-5-carboxylate <=> L-Proline. L-Proline + NAD+ <=> (S)-1-Pyrroline-5-carboxylate + NADH + H+ (R01248, EC 1.5.1.2). Catalysed by pyrroline-5-carboxylate reductase: pycr3 (116038193), pycr1b (116042600), pycr1a (116059370). Alternatively: L-Proline + NADP+ <=> (S)-1-Pyrroline-5-carboxylate + NADPH + H+ (R01251, EC 1.5.1.2). Catalysed by pyrroline-5-carboxylate reductase: pycr3, pycr1b, pycr1a.
4) L-Proline <=> (S)-1-Pyrroline-5-carboxylate. L-Proline + Quinone <=> (S)-1-Pyrroline-5-carboxylate + Hydroquinone (R01253, EC 1.5.5.2). Catalysed by proline dehydrogenase: prodha (116034936), prodhb (116054037).

## GPI-anchor remodeling (module M00983, complete in this genome)
1) C22970 <=> C22971. C22970 + H2O <=> C22971 + Hexadecanoic acid (R13398, EC 3.-.-.-). Catalysed by GPI inositol-deacylase: pgap1 (116043211).
2) C22971 <=> C22963. C22971 + H2O <=> C22963 + Ethanolamine phosphate (R13399, EC 3.1.-.-). Catalysed by ethanolamine phosphate phosphodiesterase: mppe1 (116045839).
3) C22963 <=> C22964. C22963 + H2O <=> C22964 + Unsaturated fatty acid (R13394, EC 3.1.1.-). Catalysed by post-GPI attachment to proteins factor 3: pgap3 (116061414).
4) C22964 <=> C22965. C22964 + Stearoyl-CoA <=> C22965 + CoA (R13396, EC 2.3.1.-). Catalysed by post-GPI attachment to proteins factor 2: pgap2 (116036421), 116048332.

## C19-Steroid hormone biosynthesis, pregnenolone => testosterone => dihydrotestosterone (module M00976, complete in this genome)
1) Pregnenolone <=> 17alpha-Hydroxypregnenolone. Reaction R03783. No gene is listed for this step.
2) 17alpha-Hydroxypregnenolone <=> Dehydroepiandrosterone. Reaction R08517. No gene is listed for this step.
3) Dehydroepiandrosterone <=> Androstenedione. Dehydroepiandrosterone + NAD+ <=> Androstenedione + NADH + H+ (R01837, EC 1.1.1.145, 5.3.3.1). Catalysed by 3beta-hydroxy-Delta5-steroid dehydrogenase / steroid Delta-isomerase: hsd3b1.
4) Androstenedione <=> Testosterone. Testosterone + NAD+ <=> Androstenedione + NADH + H+ (R01836, EC 1.1.1.239). Catalysed by 17beta-estradiol 17-dehydrogenase / 3alpha(17beta)-hydroxysteroid dehydrogenase (NAD+): hsd17b2 (116060807); 17beta-estradiol 17-dehydrogenase / 3alpha(17beta)-hydroxysteroid dehydrogenase (NAD+) / 3-oxoacyl-[acyl-carrier protein] reductase alpha subunit: hsd17b8 (116047056). Alternatively: Testosterone + NADP+ <=> Androstenedione + NADPH + H+ (R01838, EC 1.1.1.64). Catalysed by testosterone 17beta-dehydrogenase (NADP+): hsd17b3 (116054415).
5) Testosterone <=> Dihydrotestosterone. Dihydrotestosterone + NADP+ <=> Testosterone + NADPH + H+ (R02497, EC 1.3.1.22). Catalysed by 3-oxo-5-alpha-steroid 4-dehydrogenase 1: srd5a1 (116041214); 3-oxo-5-alpha-steroid 4-dehydrogenase 2: 116048133, srd5a2b (116051343); 3-oxo-5-alpha-steroid 4-dehydrogenase 3 / polyprenol reductase: srd5a3 (116058786).

## Serine biosynthesis, glycerate-3P => serine (module M00020, complete in this genome)
1) 3-Phospho-D-glycerate <=> 3-Phosphonooxypyruvate. 3-Phospho-D-glycerate + NAD+ <=> 3-Phosphonooxypyruvate + NADH + H+ (R01513, EC 1.1.1.95). Catalysed by D-3-phosphoglycerate dehydrogenase / 2-oxoglutarate reductase: phgdh (116048770).
2) 3-Phosphonooxypyruvate <=> O-Phospho-L-serine. O-Phospho-L-serine + 2-Oxoglutarate <=> 3-Phosphonooxypyruvate + L-Glutamate (R04173, EC 2.6.1.52). Catalysed by phosphoserine aminotransferase: psat1 (116054267).
3) O-Phospho-L-serine <=> L-Serine. O-Phospho-L-serine + H2O <=> L-Serine + Orthophosphate (R00582, EC 3.1.3.3). Catalysed by phosphoserine phosphatase: psph (116047995).

## GABA (gamma-Aminobutyrate) shunt (module M00027, complete in this genome)
1) L-Glutamate <=> 4-Aminobutanoate. L-Glutamate <=> 4-Aminobutanoate + CO2 (R00261, EC 4.1.1.15). Catalysed by glutamate decarboxylase: gad3 (116043911), gad2 (116048570), 116048647, 116055108.
2) 4-Aminobutanoate <=> Succinate semialdehyde. 4-Aminobutanoate + 2-Oxoglutarate <=> Succinate semialdehyde + L-Glutamate (R01648, EC 2.6.1.19). Catalysed by 4-aminobutyrate aminotransferase / (S)-3-amino-2-methylpropionate transaminase: abat (116045024).
3) Succinate semialdehyde <=> Succinate. Succinate semialdehyde + NAD+ + H2O <=> Succinate + NADH + H+ (R00713, EC 1.2.1.24). Catalysed by succinate-semialdehyde dehydrogenase: aldh5a1 (116051197).

## C10-C20 isoprenoid biosynthesis, non-plant eukaryotes (module M00367, complete in this genome)
1) Dimethylallyl diphosphate + Isopentenyl diphosphate <=> Geranyl diphosphate. Dimethylallyl diphosphate + Isopentenyl diphosphate <=> Diphosphate + Geranyl diphosphate (R01658, EC 2.5.1.1). Catalysed by farnesyl diphosphate synthase: fdps (116049569); geranylgeranyl diphosphate synthase, type III: 116051194.
2) Geranyl diphosphate + Isopentenyl diphosphate <=> trans,trans-Farnesyl diphosphate. Geranyl diphosphate + Isopentenyl diphosphate <=> Diphosphate + trans,trans-Farnesyl diphosphate (R02003, EC 2.5.1.10). Catalysed by farnesyl diphosphate synthase: fdps; geranylgeranyl diphosphate synthase, type III: 116051194.
3) trans,trans-Farnesyl diphosphate + Isopentenyl diphosphate <=> Geranylgeranyl diphosphate. trans,trans-Farnesyl diphosphate + Isopentenyl diphosphate <=> Diphosphate + Geranylgeranyl diphosphate (R02061, EC 2.5.1.29). Catalysed by geranylgeranyl diphosphate synthase, type III: 116051194.

## Inositol phosphate metabolism, Ins(1,3,4)P3 => phytate (module M00132, complete in this genome)
1) 1D-myo-Inositol 1,3,4-trisphosphate <=> 1D-myo-Inositol 1,3,4,6-tetrakisphosphate. ATP + 1D-myo-Inositol 1,3,4-trisphosphate <=> ADP + 1D-myo-Inositol 1,3,4,6-tetrakisphosphate (R03429, EC 2.7.1.159). Catalysed by inositol-1,3,4-trisphosphate 5/6-kinase / inositol-tetrakisphosphate 1-kinase: itpk1b (116035499), 116038963.
2) 1D-myo-Inositol 1,3,4,6-tetrakisphosphate <=> 1D-myo-Inositol 1,3,4,5,6-pentakisphosphate. ATP + 1D-myo-Inositol 1,3,4,6-tetrakisphosphate <=> ADP + 1D-myo-Inositol 1,3,4,5,6-pentakisphosphate (R03478, EC 2.7.1.140). Catalysed by inositol-polyphosphate multikinase: ipmkb (116067490).
3) 1D-myo-Inositol 1,3,4,5,6-pentakisphosphate <=> Phytic acid. Phytic acid + ADP <=> 1D-myo-Inositol 1,3,4,5,6-pentakisphosphate + ATP (R05202, EC 2.7.1.158). Catalysed by inositol-pentakisphosphate 2-kinase: ippk (116047809).

## Glycosaminoglycan biosynthesis, chondroitin sulfate backbone (module M00058, complete in this genome)
1) (Gal)2 (GlcA)1 (Xyl)1 (Ser)1 <=> (Gal)2 (GalNAc)1 (GlcA)1 (Xyl)1 (Ser)1. UDP-N-acetyl-D-galactosamine + G00157 <=> UDP + G00158 (R05929, EC 2.4.1.174). Catalysed by chondroitin sulfate N-acetylgalactosaminyltransferase 1/2: csgalnact2 (116039395), 116054357, csgalnact1a (116062907).
2) (Gal)2 (GalNAc)1 (GlcA)1 (Xyl)1 (Ser)1 <=> (Gal)2 (GalNAc)1 (GlcA)2 (Xyl)1 (Ser)1. UDP-D-glucuronate + G00158 <=> UDP + G00159 (R05931, EC 2.4.1.226). Catalysed by chondroitin polymerizing factor: chpfa (116037691); chondroitin polymerizing factor 2: chpf2 (116045295); chondroitin sulfate synthase: chsy3 (116038057), chsy1 (116045167).
3) (Gal)2 (GalNAc)1 (GlcA)2 (Xyl)1 (Ser)1 <=> (Gal)2 (GalNAc)2 (GlcA)2 (Xyl)1 (Ser)1. UDP-N-acetyl-D-galactosamine + G00159 <=> UDP + G00160 (R05932, EC 2.4.1.175). Catalysed by chondroitin polymerizing factor: chpfa; chondroitin sulfate synthase: chsy3, chsy1.

## Glycosaminoglycan biosynthesis, heparan sulfate backbone (module M00059, complete in this genome)
1) (Gal)2 (GlcA)1 (Xyl)1 (Ser)1 <=> (Gal)2 (GlcA)1 (GlcNAc)1 (Xyl)1 (Ser)1. UDP-N-acetyl-D-glucosamine + G00157 <=> UDP + G00162 (R05930, EC 2.4.1.223). Catalysed by alpha-1,4-N-acetylglucosaminyltransferase EXTL2: extl2 (116037280); alpha-1,4-N-acetylglucosaminyltransferase EXTL3: extl3 (116065957).
2) (Gal)2 (GlcA)1 (GlcNAc)1 (Xyl)1 (Ser)1 <=> (Gal)2 (GlcA)2 (GlcNAc)1 (Xyl)1 (Ser)1. UDP-D-glucuronate + G00162 <=> UDP + G00163 (R05935, EC 2.4.1.225). Catalysed by glucuronyl/N-acetylglucosaminyl transferase EXT1: 116035281, ext1c (116047237), ext1b (116047249), 116066120; glucuronyl/N-acetylglucosaminyl transferase EXT2: ext2 (116034014).
3) (Gal)2 (GlcA)2 (GlcNAc)1 (Xyl)1 (Ser)1 <=> (Gal)2 (GlcA)2 (GlcNAc)2 (Xyl)1 (Ser)1. UDP-N-acetyl-D-glucosamine + G00163 <=> UDP + G00164 (R05936, EC 2.4.1.224). Catalysed by alpha-1,4-N-acetylglucosaminyltransferase EXTL3: extl3.

## Creatine pathway (module M00047, complete in this genome)
1) L-Arginine <=> Guanidinoacetate. L-Arginine + Glycine <=> L-Ornithine + Guanidinoacetate (R00565, EC 2.1.4.1). Catalysed by glycine amidinotransferase: gatm (116054650), 116055480.
2) Guanidinoacetate <=> Creatine. S-Adenosyl-L-methionine + Guanidinoacetate <=> S-Adenosyl-L-homocysteine + Creatine (R01883, EC 2.1.1.2). Catalysed by guanidinoacetate N-methyltransferase: gamt (116053066).
3) Creatine <=> Phosphocreatine. ATP + Creatine <=> ADP + Phosphocreatine (R01881, EC 2.7.3.2). Catalysed by creatine kinase: ckba (116036774), ckmt1 (116046799), ckmt2a (116051007), 116054376, ckbb (116061191); creatine kinase M-type: zgc:172076 (116050953), ckmb (116053212), ckma (116058112).
4) Phosphocreatine <=> Creatinine. Phosphocreatine <=> Creatinine + Orthophosphate (R07420). Non-enzymatic.

## Pentose phosphate pathway, non-oxidative phase, fructose-6P => ribose-5P (module M00007, complete in this genome)
1) D-Fructose 6-phosphate + D-Glyceraldehyde 3-phosphate <=> D-Erythrose 4-phosphate + D-Xylulose 5-phosphate. Reaction R01067. No gene is listed for this step.
2) D-Erythrose 4-phosphate + D-Fructose 6-phosphate <=> Sedoheptulose 7-phosphate + D-Glyceraldehyde 3-phosphate. Sedoheptulose 7-phosphate + D-Glyceraldehyde 3-phosphate <=> D-Erythrose 4-phosphate + D-Fructose 6-phosphate (R08575, EC 2.2.1.2). Catalysed by transaldolase: taldo1 (116043414).
3) Sedoheptulose 7-phosphate + D-Glyceraldehyde 3-phosphate <=> D-Ribose 5-phosphate + D-Xylulose 5-phosphate. Reaction R01641. No gene is listed for this step.
4) D-Xylulose 5-phosphate <=> D-Ribulose 5-phosphate. D-Ribulose 5-phosphate <=> D-Xylulose 5-phosphate (R01529, EC 5.1.3.1). Catalysed by ribulose-phosphate 3-epimerase: rpe (116047288).
5) D-Ribulose 5-phosphate <=> D-Ribose 5-phosphate. D-Ribose 5-phosphate <=> D-Ribulose 5-phosphate (R01056, EC 5.3.1.6). Catalysed by ribose 5-phosphate isomerase A: rpia (116036763).

## Proline biosynthesis, glutamate => proline (module M00015, complete in this genome)
1) L-Glutamate <=> L-Glutamyl 5-phosphate. ATP + L-Glutamate <=> ADP + L-Glutamyl 5-phosphate (R00239, EC 2.7.2.11). Catalysed by delta-1-pyrroline-5-carboxylate synthetase: 116039455, aldh18a1 (116061370).
2) L-Glutamyl 5-phosphate <=> L-Glutamate 5-semialdehyde. L-Glutamate 5-semialdehyde + Orthophosphate + NADP+ <=> L-Glutamyl 5-phosphate + NADPH + H+ (R03313, EC 1.2.1.41). Catalysed by delta-1-pyrroline-5-carboxylate synthetase: 116039455, aldh18a1.
3) L-Glutamate 5-semialdehyde <=> (S)-1-Pyrroline-5-carboxylate. L-Glutamate 5-semialdehyde <=> (S)-1-Pyrroline-5-carboxylate + H2O (R03314). Non-enzymatic.
4) (S)-1-Pyrroline-5-carboxylate <=> L-Proline. Reaction R01251 (pycr3, pycr1b, pycr1a), as in step 3 of module M00972.

## Acylglycerol degradation (module M00098, complete in this genome)
1) Triacylglycerol <=> 1,2-Diacyl-sn-glycerol. Triacylglycerol + H2O <=> 1,2-Diacyl-sn-glycerol + Fatty acid (R02250, EC 3.1.1.3). Catalysed by bile salt-stimulated lipase: 116034756, cel.2 (116034758), 116034759, 116034760, 116051636; patatin-like phospholipase domain-containing protein 3: pnpla3 (116042110); pancreatic lipase-related protein 1: 116050382; patatin-like phospholipase domain-containing protein 2: 116046811, 116046813, 116058550; hepatic triacylglycerol lipase: lipca (116060686); endothelial lipase: lipg (116054255).
2) 1,2-Diacyl-sn-glycerol <=> 1-Acylglycerol. 1,2-Diacyl-sn-glycerol + H2O <=> 1-Acylglycerol + Fatty acid (R02687, EC 3.1.1.3). Catalysed by bile salt-stimulated lipase: 116034756, cel.2, 116034759, 116034760, 116051636; patatin-like phospholipase domain-containing protein 3: pnpla3; pancreatic lipase-related protein 1: 116050382; patatin-like phospholipase domain-containing protein 2: 116046811, 116046813, 116058550; hepatic triacylglycerol lipase: lipca; endothelial lipase: lipg.
3) 1-Acylglycerol <=> Glycerol. 1-Acylglycerol + H2O <=> Glycerol + Fatty acid (R01351, EC 3.1.1.23). Catalysed by acylglycerol lipase: mgll (116040847); abhydrolase domain-containing protein 16A: abhd16a (116049751).

## Propanoyl-CoA metabolism, propanoyl-CoA => succinyl-CoA (module M00741, complete in this genome)
1) Propanoyl-CoA <=> (S)-Methylmalonyl-CoA. ATP + Propanoyl-CoA + HCO3- <=> ADP + Orthophosphate + (S)-Methylmalonyl-CoA (R01859, EC 6.4.1.3). Catalysed by propionyl-CoA carboxylase alpha subunit: pcca (116060288); propionyl-CoA carboxylase beta subunit: pccb (116057708).
2) (S)-Methylmalonyl-CoA <=> (R)-Methylmalonyl-CoA. (R)-Methylmalonyl-CoA <=> (S)-Methylmalonyl-CoA (R02765, EC 5.1.99.1). Catalysed by methylmalonyl-CoA/ethylmalonyl-CoA epimerase: mcee (116067657).
3) (R)-Methylmalonyl-CoA <=> Succinyl-CoA (R00833, EC 5.4.99.2). Catalysed by methylmalonyl-CoA mutase: mmut (116041954).

## UDP-Glc biosynthesis, Glc => UDP-Glc (module M00549, complete in this genome)
1) alpha-D-Glucose <=> alpha-D-Glucose 6-phosphate. Reaction R01786 (116049876, hk2, 116055978, 116060693, hk1, gck), as in step 1 of module M00001.
2) alpha-D-Glucose 6-phosphate <=> D-Glucose 1-phosphate. D-Glucose 1-phosphate <=> alpha-D-Glucose 6-phosphate (R00959, EC 5.4.2.2). Catalysed by phosphoglucomutase: pgm1 (116039137), 116045783; phosphoglucomutase / phosphopentomutase: pgm2 (116040453).
3) D-Glucose 1-phosphate <=> UDP-glucose. UTP + D-Glucose 1-phosphate <=> Diphosphate + UDP-glucose (R00289, EC 2.7.7.9). Catalysed by UTP--glucose-1-phosphate uridylyltransferase: 116052162, ugp2b (116061759).

## Betaine biosynthesis, choline => betaine (module M00555, complete in this genome)
1) Choline <=> Betaine aldehyde. Choline + Acceptor <=> Betaine aldehyde + Reduced acceptor (R01025, EC 1.1.99.1). Catalysed by choline dehydrogenase: chdh (116040627).
2) Betaine aldehyde <=> Betaine. Betaine aldehyde + NAD+ + H2O <=> Betaine + NADH + 2 H+ (R02565, EC 1.2.1.8). Catalysed by aldehyde dehydrogenase family 7 member A1: aldh7a1. Alternatively: Betaine aldehyde + NADP+ + H2O <=> Betaine + NADPH + 2 H+ (R02566, EC 1.2.1.8). Catalysed by aldehyde dehydrogenase family 7 member A1: aldh7a1.

## Glycosphingolipid biosynthesis, ganglio series, LacCer => GT3 (module M00069, complete in this genome)
1) Lactosylceramide <=> GM3. CMP-N-acetylneuraminate + Lactosylceramide <=> CMP + GM3 (R05937, EC 2.4.3.9). Catalysed by lactosylceramide alpha-2,3-sialyltransferase (sialyltransferase 9): st3gal5 (116036587).
2) GM3 <=> GD3. CMP-N-acetylneuraminate + GM3 <=> CMP + GD3 (R05940, EC 2.4.3.8). Catalysed by alpha-N-acetylneuraminate alpha-2,8-sialyltransferase (sialyltransferase 8A): st8sia1 (116060120).
3) GD3 <=> GT3. CMP-N-acetylneuraminate + GD3 <=> CMP + GT3 (R05947, EC 2.4.3.8). Catalysed by alpha-N-acetyl-neuraminate alpha-2,8-sialyltransferase (sialyltransferase 8E): st8sia5 (116062886); alpha-N-acetylneuraminate alpha-2,8-sialyltransferase (sialyltransferase 8A): st8sia1.

## Phosphatidylcholine (PC) biosynthesis, choline => PC (module M00090, complete in this genome)
1) Choline <=> Choline phosphate. ATP + Choline <=> ADP + Choline phosphate (R01021, EC 2.7.1.32). Catalysed by choline/ethanolamine kinase: chka (116040119), chkb (116045677).
2) Choline phosphate <=> CDP-choline. CTP + Choline phosphate <=> Diphosphate + CDP-choline (R01890, EC 2.7.7.15). Catalysed by choline-phosphate cytidylyltransferase: pcyt1aa (116037239), 116037948, 116064716.
3) CDP-choline <=> Phosphatidylcholine. CDP-choline + 1,2-Diacyl-sn-glycerol <=> CMP + Phosphatidylcholine (R01321, EC 2.7.8.2). Catalysed by diacylglycerol cholinephosphotransferase: chpt1 (116060192); choline/ethanolamine phosphotransferase: cept1b (116047822).

## Phosphatidylcholine (PC) biosynthesis, PE => PC (module M00091, complete in this genome)
1) Phosphatidylethanolamine <=> Phosphatidyl-N-methylethanolamine. S-Adenosyl-L-methionine + Phosphatidylethanolamine <=> S-Adenosyl-L-homocysteine + Phosphatidyl-N-methylethanolamine (R02056, EC 2.1.1.17). Catalysed by phosphatidylethanolamine/phosphatidyl-N-methylethanolamine N-methyltransferase: pemt (116046888).
2) Phosphatidyl-N-methylethanolamine <=> Phosphatidyl-N-dimethylethanolamine. S-Adenosyl-L-methionine + Phosphatidyl-N-methylethanolamine <=> S-Adenosyl-L-homocysteine + Phosphatidyl-N-dimethylethanolamine (R03424, EC 2.1.1.71). Catalysed by phosphatidylethanolamine/phosphatidyl-N-methylethanolamine N-methyltransferase: pemt.
3) Phosphatidyl-N-dimethylethanolamine <=> Phosphatidylcholine. S-Adenosyl-L-methionine + Phosphatidyl-N-dimethylethanolamine <=> S-Adenosyl-L-homocysteine + Phosphatidylcholine (R01320, EC 2.1.1.71). Catalysed by phosphatidylethanolamine/phosphatidyl-N-methylethanolamine N-methyltransferase: pemt.

## Phosphatidylethanolamine (PE) biosynthesis, ethanolamine => PE (module M00092, complete in this genome)
1) Ethanolamine <=> Ethanolamine phosphate. ATP + Ethanolamine <=> ADP + Ethanolamine phosphate (R01468, EC 2.7.1.82). Catalysed by ethanolamine kinase: zgc:113516 (116046823), etnk1 (116054742), etnk2 (116055517); choline/ethanolamine kinase: chka, chkb.
2) Ethanolamine phosphate <=> CDP-ethanolamine. CTP + Ethanolamine phosphate <=> Diphosphate + CDP-ethanolamine (R02038, EC 2.7.7.14). Catalysed by ethanolamine-phosphate cytidylyltransferase: pcyt2 (116042647), 116059367.
3) CDP-ethanolamine <=> Phosphatidylethanolamine. CDP-ethanolamine + 1,2-Diacyl-sn-glycerol <=> CMP + Phosphatidylethanolamine (R02057, EC 2.7.8.1). Catalysed by ethanolaminephosphotransferase: selenoi (116041980); choline/ethanolamine phosphotransferase: cept1b.

## Glycogen biosynthesis, glucose-1P => glycogen/starch (module M00854, complete in this genome)
1) D-Glucose 1-phosphate <=> UDP-glucose. Reaction R00289 (116052162, ugp2b), as in step 3 of module M00549.
2) UDP-glucose <=> Amylose. UDP-glucose + Amylose <=> UDP + Amylose (R00292, EC 2.4.1.11). Catalysed by glycogen synthase: gys2 (116062246), gys1 (116065197); glycogenin: 116053754, gyg1a (116057547), gyg2 (116061880).
3) From the substrate of step 1: D-Glucose 1-phosphate <=> ADP-glucose. Reaction R00948. No gene is listed for this step.
4) ADP-glucose <=> Amylose. Reaction R02421. No gene is listed for this step.
5) Amylose <=> Starch (R02110, EC 2.4.1.18). Catalysed by 1,4-alpha-glucan branching enzyme: gbe1b (116048381).

## Lipoic acid biosynthesis, animals and bacteria, octanoyl-ACP => dihydrolipoyl-H => dihydrolipoyl-E2 (module M00883, complete in this genome)
1) Octanoyl-[acp] <=> [Glycine cleavage system H]-N6-octanoyl-L-lysine. Octanoyl-[acp] + Glycine cleavage system H <=> [Glycine cleavage system H]-N6-octanoyl-L-lysine + Acyl-carrier protein (R12428, EC 2.3.1.181). Catalysed by lipoyl(octanoyl) transferase 2: lipt2 (116057913).
2) [Glycine cleavage system H]-N6-octanoyl-L-lysine <=> Dihydrolipoylprotein. [Glycine cleavage system H]-N6-octanoyl-L-lysine + [Fe-S] cluster scaffold protein carrying a [4Fe-4S]2+ cluster + 2 S-Adenosyl-L-methionine + 2 Reduced [2Fe-2S] ferredoxin + 8 H+ <=> Dihydrolipoylprotein + [Fe-S] cluster scaffold protein + 2 Hydrogen sulfide + 4 Fe2+ + 2 L-Methionine + 2 5'-Deoxyadenosine + 2 Oxidized [2Fe-2S] ferredoxin (R12424, EC 2.8.1.8). Catalysed by lipoyl synthase: lias (116040409).
3) Dihydrolipoylprotein <=> Enzyme N6-(dihydrolipoyl)lysine. Dihydrolipoylprotein + Lipoyl-carrier protein E2 <=> Glycine cleavage system H + Enzyme N6-(dihydrolipoyl)lysine (R12432, EC 2.3.1.204). Catalysed by lipoyltransferase 1: lipt1 (116055642).

## Betaine metabolism, animals, betaine => glycine (module M00974, complete in this genome)
1) Betaine <=> N,N-Dimethylglycine. Betaine + L-Homocysteine <=> N,N-Dimethylglycine + L-Methionine (R02821, EC 2.1.1.5). Catalysed by betaine-homocysteine S-methyltransferase: 116054167, 116054168, 116056791, bhmt (116062994).
2) N,N-Dimethylglycine <=> Sarcosine. N,N-Dimethylglycine + Tetrahydrofolate + Electron-transferring flavoprotein <=> Sarcosine + 5,10-Methylenetetrahydrofolate + Reduced electron-transferring flavoprotein (R01565, EC 1.5.8.4). Catalysed by dimethylglycine dehydrogenase: dmgdh (116062809).
3) Sarcosine <=> Glycine. Sarcosine + Tetrahydrofolate + Electron-transferring flavoprotein <=> Glycine + 5,10-Methylenetetrahydrofolate + Reduced electron-transferring flavoprotein (R00611, EC 1.5.8.3). Catalysed by sarcosine dehydrogenase: sardh (116034954).

## GDP-Man biosynthesis, Man => GDP-Man (module M01015, complete in this genome)
1) D-Mannose <=> D-Mannose 6-phosphate. ATP + D-Mannose <=> ADP + D-Mannose 6-phosphate (R01326, EC 2.7.1.1). Catalysed by hexokinase: 116049876, hk2, 116055978, 116060693, hk1.
2) D-Mannose 6-phosphate <=> D-Mannose 1-phosphate (R01818, EC 5.4.2.8). Catalysed by phosphomannomutase: pmm2 (116059819), pmm1 (116065399).
3) D-Mannose 1-phosphate <=> GDP-mannose. GTP + D-Mannose 1-phosphate <=> Diphosphate + GDP-mannose (R00885, EC 2.7.7.13). Catalysed by mannose-1-phosphate guanylyltransferase: gmppaa (116037760), gmppb (116051124).

## GABA biosynthesis, eukaryotes, putrescine => GABA (module M00135, complete in this genome)
1) Putrescine <=> N-Acetylputrescine. Reaction R01156. No gene is listed for this step.
2) N-Acetylputrescine <=> N4-Acetylaminobutanal. N-Acetylputrescine + H2O + Oxygen <=> N4-Acetylaminobutanal + Ammonia + Hydrogen peroxide (R04025, EC 1.4.3.4). Catalysed by monoamine oxidase: si:ch211-127i16.2 (116034803), maoa (116050658).
